SRR9275310.asm1 (Gibbons-Lab/2021_microbiome_course_data): Folate Metabolism
Organism: an organism or community that the file does not name
18 reactions and 21 genes.
The model file names no subsystems; reactions are grouped by the subsystem or pathway that their identifiers have in BiGG, VMH, KEGG or MetaCyc, so a group may be only a fragment of its pathway.

1. Alkaline phosphatase  Dihydroneopterin, EC 3.1.3.1
   2-Amino-4-hydroxy-6-(erythro-1,2,3-trihydroxypropyl)dihydropteridine triphosphate + 3 H2O => Dihydroneopterin + 2 H+ + 3 Phosphate  (cytosol)
   Genes: k141_2105_26 or k141_749_27

2. Folate reductase, EC 1.5.1.3
   Folate + Nicotinamide adenine dinucleotide phosphate - reduced + H+ => 7,8-Dihydrofolate + Nicotinamide adenine dinucleotide phosphate  (cytosol)
   Genes: k141_373_68

3. Formimidoyltransferase cyclodeaminase reversible, EC 4.3.1.4
   5-Formiminotetrahydrofolate + 2 H+ => 5,10-Methenyltetrahydrofolate + Ammonium  (cytosol)
   Genes: k141_1793_17

4. Methenyltetrahydrofolate cyclohydrolase, EC 1.5.1.15, 3.5.4.9
   H2O + 5,10-Methenyltetrahydrofolate <=> 10-Formyltetrahydrofolate + H+  (cytosol)
   Genes: k141_1729_84 or k141_1793_15 or k141_1905_3

5. Formyltetrahydrofolate deformylase, EC 3.5.1.10
   10-Formyltetrahydrofolate + H2O => Formate + H+ + 5,6,7,8-Tetrahydrofolate  (cytosol)
   Genes: k141_1511_83

6. Formate-tetrahydrofolate ligase, EC 6.3.4.3
   ATP + Formate + 5,6,7,8-Tetrahydrofolate => 10-Formyltetrahydrofolate + ADP + Phosphate  (cytosol)
   Genes: k141_1729_84 or k141_1905_3

7. Glycine Cleavage System, EC 1.4.4.2, 1.8.1.4, 2.1.2.10
   Glycine + Nicotinamide adenine dinucleotide + 5,6,7,8-Tetrahydrofolate => CO2 + 5,10-Methylenetetrahydrofolate + Nicotinamide adenine dinucleotide - reduced + Ammonium  (cytosol)
   Genes: k141_868_22 or (k141_1204_57 and k141_160_220 and k141_592_61 and k141_868_22) or (k141_1204_57 and k141_475_1 and k141_592_61 and k141_868_22)

8. Methylenetetrahydrofolate dehydrogenase (NADP), EC 1.5.1.5
   5,10-Methylenetetrahydrofolate + Nicotinamide adenine dinucleotide phosphate <=> 5,10-Methenyltetrahydrofolate + Nicotinamide adenine dinucleotide phosphate - reduced  (cytosol)
   Genes: k141_1729_84 or k141_1905_3

9. Methenyltetrahydrofolate cyclohydrolase, EC 1.5.1.15, 3.5.4.9
   H2O + 5,10-Methenyltetrahydrofolate => 10-Formyltetrahydrofolate + H+  (cytosol)
   Genes: k141_1905_3

10. Tetrahydrofolate aminomethyltransferase, EC 2.1.2.10
   H2O + 5,10-Methenyltetrahydrofolate => 5-Formyltetrahydrofolate + H+  (cytosol)
   Genes: k141_1729_86

11. Aminomethyltransferase, EC 2.1.2.10
   5-Formyltetrahydrofolate + H+ => H2O + 5,10-Methenyltetrahydrofolate  (cytosol)
   Genes: k141_1204_57

12. 5 formethyltetrahydrofolate cyclo ligase, EC 6.3.3.2
   5-Formyltetrahydrofolate + ATP => ADP + 5,10-Methenyltetrahydrofolate + Phosphate  (cytosol)
   Genes: k141_1620_13

13. 5-Formyltetrahydrofolate, EC 2.1.2.5
   5-Formyltetrahydrofolate + L-Glutamate => N-Formyl-L-glutamate + 5,6,7,8-Tetrahydrofolate  (cytosol)
   Genes: k141_1793_17

14. Methylenetetrahydrofolate dehydrogenase  NAD, EC 1.5.1.15
   5,10-Methylenetetrahydrofolate + Nicotinamide adenine dinucleotide => 5,10-Methenyltetrahydrofolate + Nicotinamide adenine dinucleotide - reduced  (cytosol)
   Genes: k141_1905_3 or k141_891_51

15. 5,10-methylenetetrahydrofolate reductase (NADH), EC 1.5.1.20
   2 H+ + 5,10-Methylenetetrahydrofolate + Nicotinamide adenine dinucleotide - reduced => 5-Methyltetrahydrofolate + Nicotinamide adenine dinucleotide  (cytosol)
   Genes: k141_275_6

16. 5 10 methylenetetrahydrofolatereductase  NADPH, EC 1.5.1.20
   2 H+ + 5,10-Methylenetetrahydrofolate + Nicotinamide adenine dinucleotide phosphate - reduced => 5-Methyltetrahydrofolate + Nicotinamide adenine dinucleotide phosphate  (cytosol)
   Genes: k141_188_27 or k141_275_6

17. 2-amino-4-hydroxy-6-hydroxymethyldihydropteridine diphosphokinase
   2 Amino 4 hydroxy 6 hydroxymethyl 7 8 dihydropteridine + ATP => 2 Amino 4 hydroxy 6 hydroxymethyl 7 8 dihydropteridine diphosphate + AMP + H+  (cytosol)
   Genes: k141_160_196 or k141_350_32 or k141_58_176

18. Dihydropteroate synthase, EC 2.5.1.15
   2 Amino 4 hydroxy 6 hydroxymethyl 7 8 dihydropteridine diphosphate + 4-Aminobenzoate => Dihydropteroate + Diphosphate  (cytosol)
   Genes: k141_58_176

Genes: k141_2105_26, k141_749_27, k141_58_176, k141_373_68, k141_1204_57, k141_1793_17, k141_1620_13, k141_1511_83, k141_1729_84, k141_1905_3, k141_868_22, k141_160_220, k141_592_61, k141_475_1, k141_160_196, k141_350_32, k141_1793_15, k141_891_51, k141_275_6, k141_188_27, k141_1729_86